Pathway: Cyanoamino acid metabolism - Rhodococcus sp. DN22
KEGG pathway rhoo00460
Organism: Rhodococcus sp. DN22 (Prokaryotes > Bacteria > Actinomycetota > Rhodococcus)
Derived from the reference map by orthology, which does not show that the pathway is active here.
Only part of this genome's gene assignments is listed here.
Class: Metabolism > Metabolism of other amino acids

[Reactions]
- L-Asparagine => L-Aspartate. L-Asparagine + H2O <=> L-Aspartate + Ammonia (R00485, EC 3.5.1.1). Catalysed by L-asparaginase: RA302_27540.
- Dhurrin => (S)-4-Hydroxymandelonitrile. Dhurrin + H2O <=> (S)-4-Hydroxymandelonitrile + beta-D-Glucose (R10035, EC 3.2.1.21). Catalysed by beta-glucosidase: RA302_13645.
- Glycine <=> L-Serine. 5,10-Methylenetetrahydrofolate + Glycine + H2O <=> Tetrahydrofolate + L-Serine (R00945, EC 2.1.2.1). Catalysed by glycine hydroxymethyltransferase: glyA (RA302_18930), glyA (RA302_20640).
- Prunasin => Mandelonitrile. Prunasin + H2O <=> Mandelonitrile + D-Glucose (R02558, EC 3.2.1.21). Catalysed by beta-glucosidase: RA302_13645.
- Amygdalin => Prunasin. Prunasin + D-Glucose <=> Amygdalin + H2O (R02985, EC 3.2.1.21). Catalysed by beta-glucosidase: RA302_13645.
- Lotaustralin => (2R)-2-Hydroxy-2-methylbutanenitrile. Lotaustralin + H2O <=> (2R)-2-Hydroxy-2-methylbutanenitrile + beta-D-Glucose (R10039, EC 3.2.1.21). Catalysed by beta-glucosidase: RA302_13645.
- Linamarin => Acetone cyanohydrin. Linamarin + H2O <=> Acetone cyanohydrin + beta-D-Glucose (R10040, EC 3.2.1.21). Catalysed by beta-glucosidase: RA302_13645.
